One subsystem of The Consensus Genome-Scale Metabolic Model of Yeast (hongzhonglu/digital_cell_course), a genome-scale metabolic model of Saccharomyces cerevisiae S288C: 4 reactions.

reaction | equation | compartment | EC | gene rule | PMID
lignoceric acid transport, ER membrane-ER | lignoceric acid [endoplasmic reticulum membrane] ⇌ lignoceric acid [endoplasmic reticulum] | several | - | - | -
cerotic acid transport, ER membrane-ER | cerotic acid [endoplasmic reticulum membrane] ⇌ cerotic acid [endoplasmic reticulum] | several | - | - | -
ergosterol transport, ER-ER membrane | ergosterol [endoplasmic reticulum] ⇌ ergosterol [endoplasmic reticulum membrane] | several | - | - | -
phosphate transport, ER-ER membrane | phosphate [endoplasmic reticulum] → phosphate [endoplasmic reticulum membrane] | several | - | - | -

Subsystem: Transport [erm, er]